Tyrosine, Tryptophan, and Phenylalanine Metabolism in Streptomyces alni CGMCC 4 3510
Subsystem of EMBL GEMs Streptomyces alni CGMCC 4 3510, a genome-scale metabolic model of Streptomyces alni CGMCC 4 3510. It holds 19 reactions and 30 genes.
The model file names no subsystems; reactions are grouped by the subsystem or pathway that their identifiers have in BiGG, VMH, KEGG or MetaCyc, so a group may be only a fragment of its pathway.

- D-Erythrose 4-phosphate + H2O + Phosphoenolpyruvate -> 2-Dehydro-3-deoxy-D-arabino-heptonate 7-phosphate + Phosphate in the cytosol. 3-deoxy-D-arabino-heptulosonate 7-phosphate synthetase (EC 2.5.1.54), encoded by WP_093714550.1.
- 2-Dehydro-3-deoxy-D-arabino-heptonate 7-phosphate -> 3-Dehydroquinate + Phosphate in the cytosol. 3-dehydroquinate synthase (EC 4.2.3.4), encoded by WP_093712346.1 or WP_093712885.1.
- 3-Dehydroquinate -> 3-Dehydroshikimate + H2O in the cytosol. 3-dehydroquinate dehydratase, irreversible (EC 4.2.1.10), encoded by WP_093712884.1 or WP_093715842.1.
- 3-Dehydroshikimate + H+ + NADPH <-> NADP+ + Shikimate in the cytosol. Shikimate dehydrogenase (EC 1.1.1.282), encoded by WP_093712888.1 or WP_093715288.1.
- ATP + Shikimate -> ADP + H+ + Shikimate 5-phosphate in the cytosol. Shikimate kinase (EC 2.7.1.71), encoded by WP_093712886.1.
- Phosphoenolpyruvate + Shikimate 5-phosphate <-> 5-O-(1-Carboxyvinyl)-3-phosphoshikimate + Phosphate in the cytosol. 3-phosphoshikimate 1-carboxyvinyltransferase (EC 2.5.1.19), encoded by WP_093711282.1 or WP_093711590.1 or WP_093715223.1.
- 5-O-(1-Carboxyvinyl)-3-phosphoshikimate -> Chorismate + Phosphate in the cytosol. Chorismate synthase (EC 4.2.3.5), encoded by WP_093712887.1.
- Chorismate + L-Glutamine -> Anthranilate + L-Glutamate + H+ + Pyruvate in the cytosol. Anthranilate synthase (EC 4.1.3.27), encoded by WP_093712897.1 or WP_093714485.1.
- Anthranilate + 5-Phospho-alpha-D-ribose 1-diphosphate -> Diphosphate + N-(5-Phospho-D-ribosyl)anthranilate in the cytosol. Anthranilate phosphoribosyltransferase (EC 2.4.2.18), encoded by WP_093713702.1.
- N-(5-Phospho-D-ribosyl)anthranilate -> 1-(2-Carboxyphenylamino)-1-deoxy-D-ribulose 5-phosphate in the cytosol. Phosphoribosylanthranilate isomerase (irreversible) (EC 5.3.1.24), encoded by WP_093714496.1.
- 1-(2-Carboxyphenylamino)-1-deoxy-D-ribulose 5-phosphate + H+ -> C'-(3-Indolyl)-glycerol 3-phosphate + CO2 + H2O in the cytosol. Indole-3-glycerol-phosphate synthase (EC 4.1.1.48), encoded by WP_093714483.1.
- C'-(3-Indolyl)-glycerol 3-phosphate + L-Serine -> Glyceraldehyde 3-phosphate + H2O + L-Tryptophan in the cytosol. Tryptophan synthase (indoleglycerol phosphate) (EC 4.2.1.20), encoded by WP_093714481.1 and WP_093714482.1.
- C'-(3-Indolyl)-glycerol 3-phosphate -> Glyceraldehyde 3-phosphate + Indole in the cytosol. Tryptophan synthase (indoleglycerol phosphate) (EC 4.2.1.20), encoded by WP_093714481.1 and WP_093714482.1.
- Indole + L-Serine -> H2O + L-Tryptophan in the cytosol. Tryptophan synthase (indole) (EC 4.2.1.20), encoded by WP_093715140.1 or (WP_093714481.1 and WP_093714482.1).
- 2-Oxoglutarate + L-Phenylalanine <-> L-Glutamate + Phenylpyruvate in the cytosol. Phenylalanine transaminase (EC 2.6.1.9), encoded by WP_093712826.1 or WP_093713189.1 or WP_093714050.1 or WP_093714239.1 or WP_093716305.1 or WP_093716767.1 or WP_093717128.1.
- 2-Oxoglutarate + L-Tyrosine <-> 3-(4-Hydroxyphenyl)pyruvate + L-Glutamate in the cytosol. Tyrosine transaminase (EC 2.6.1.1, 2.6.1.5, 2.6.1.57), encoded by WP_093712826.1 or WP_093713189.1 or WP_093714050.1 or WP_093714239.1 or WP_093716767.1 or WP_093717128.1.
- Chorismate -> Prephenate in the cytosol. Chorismate mutase (EC 5.4.99.5), encoded by WP_093711387.1.
- NAD+ + Prephenate -> 3-(4-Hydroxyphenyl)pyruvate + CO2 + NADH in the cytosol. Prephenate dehydrogenase (EC 1.3.1.12), encoded by WP_093711387.1 or WP_093717665.1.
- H+ + Prephenate -> CO2 + H2O + Phenylpyruvate in the cytosol. Prephenate dehydratase (EC 4.2.1.91), encoded by WP_093711387.1 or WP_093712020.1.

Genes: WP_093713702.1, WP_093712897.1, WP_093714485.1, WP_093711387.1, WP_093712887.1, WP_093714550.1, WP_093712346.1, WP_093712885.1, WP_093712884.1, WP_093715842.1, WP_093714483.1, WP_093712826.1, WP_093713189.1, WP_093714050.1, WP_093714239.1, WP_093716305.1, WP_093716767.1, WP_093717128.1, WP_093717665.1, WP_093712020.1, WP_093714496.1, WP_093711282.1, WP_093711590.1, WP_093715223.1, WP_093712888.1, WP_093715288.1, WP_093712886.1, WP_093714481.1, WP_093714482.1, WP_093715140.1